Organism: Homo sapiens
Category: Metabolic

## Summary
A triglyceride (TG, triacylglycerol, TAG, or triacylglyceride) is an ester derived from glycerol and three fatty acids. Triglycerides are the main constituents of body fat in humans and other animals, as well as vegetable fat. They are also present in the blood to enable the bidirectional transference of adipose fat and blood glucose from the liver, and are a major component of human skin oils. (Wikipedia) De novo biosynthesis of triglycerides is also known as the phosphatidic acid pathway, and it is mainly associated with the liver and adipose tissue. All membrane-localized enzymes are coloured dark green in the image. First, dihydroxyacetone phosphate (or glycerone phosphate) from glycolysis is used by the cytosolic enzyme glycerol-3-phosphate dehydrogenase [NAD(+)] to synthesize sn-glycerol 3-phosphate. Second, the mitochondrial outer membrane enzyme glycerol-3-phosphate acyltransferase esterifies an acyl-group to the sn-1 position of sn-glycerol 3-phosphate to form 1-acyl-sn-glycerol 3-phosphate (lysophosphatidic acid or LPA). The next three steps are localized to the endoplasmic reticulum membrane. The enzyme 1-acyl-sn-glycerol-3-phosphate acyltransferase converts LPA into phosphatidic acid (1,2-diacyl-sn-glycerol 3-phosphate) by esterifying an acyl-group to the sn-2 position of the glycerol backbone. Next, magnesium-dependent phosphatidate phosphatase catalyzes the conversion of phosphatidic acid into diacylglycerol. Last, the enzyme diacylglycerol O-acyltransferase synthesizes triacylglycerol from diacylglycerol and a fatty acyl-CoA.

## Reactions and transport
1. NADH + Dihydroxyacetone phosphate + Hydrogen Ion => NAD + Glycerol 3-phosphate; catalyst: Glycerol-3-phosphate dehydrogenase [NAD(+)], cytoplasmic (GPD1)
2. Palmityl-CoA + Glycerol 3-phosphate => Coenzyme A + LPA(16:0/0:0); catalyst: Glycerol-3-phosphate acyltransferase 1, mitochondrial (GPAM)
3. Linoleoyl-CoA + LPA(16:0/0:0) => Coenzyme A + PA(16:0/18:2(9Z,12Z)); catalyst: 1-acyl-sn-glycerol-3-phosphate acyltransferase alpha (AGPAT1)
4. Water + PA(16:0/18:2(9Z,12Z)) => DG(16:0/18:2(9Z,12Z)/0:0) + Phosphate; catalyst: Phosphatidate phosphatase LPIN1 (LPIN1)
5. DG(16:0/18:2(9Z,12Z)/0:0) + cis-Vaccenoyl-CoA => Coenzyme A + TG(16:0/18:2(9Z,12Z)/18:1(11Z)); catalyst: Diacylglycerol O-acyltransferase 1 (DGAT1)

## Linked pathways
Glycolysis via Dihydroxyacetone phosphate

## Proteins
1-acyl-sn-glycerol-3-phosphate acyltransferase alpha (AGPAT1, Q99943); Diacylglycerol O-acyltransferase 1 (DGAT1, O75907); Glycerol-3-phosphate acyltransferase 1, mitochondrial (GPAM, Q9HCL2); Glycerol-3-phosphate dehydrogenase [NAD(+)], cytoplasmic (GPD1, P21695); Phosphatidate phosphatase LPIN1 (LPIN1, Q14693)

## Metabolites
Coenzyme A; DG(16:0/18:2(9Z,12Z)/0:0); Dihydroxyacetone phosphate; Glycerol 3-phosphate; Hydrogen Ion; LPA(16:0/0:0); Linoleoyl-CoA; NAD; NADH; PA(16:0/18:2(9Z,12Z)); Palmityl-CoA; Phosphate; TG(16:0/18:2(9Z,12Z)/18:1(11Z)); Water; cis-Vaccenoyl-CoA

## References
PMID 18238778, PMID 21873652, PMID 16214399, PMID 8944226, PMID 24549054, PMID 7772607, PMID 14702039, PMID 17974005

Pathway: De Novo Triacylglycerol Biosynthesis TG(16:0/18:2(9Z,12Z)/18:1(11Z)) (SMP0017956, PW018831)